One subsystem of SRR9206178.asm1 (Gibbons-Lab/2021_microbiome_course_data), a genome-scale metabolic model of an organism or community that the file does not name: 29 reactions and 45 genes.
The model file names no subsystems; reactions are grouped by the subsystem or pathway that their identifiers have in BiGG, VMH, KEGG or MetaCyc, so a group may be only a fragment of its pathway.

1. Alcohol dehydrogenase (ethanol, NADP), EC 1.1.1.1, 1.1.1.184, 1.1.1.2, 1.1.1.21, 1.1.1.71
   Ethanol + NADP+ ⇌ Acetaldehyde + H+ + NADPH  (cytosol)
   Genes: k141_17_630 or k141_29_175 or k141_46_21

2. Enolase, EC 4.2.1.11
   D-Glycerate 2-phosphate ⇌ H2O + Phosphoenolpyruvate  (cytosol)
   Genes: k141_40_8

3. Pyruvate kinase, EC 2.7.1.40
   ADP + H+ + Phosphoenolpyruvate → ATP + Pyruvate  (cytosol)
   Genes: k141_13_56 or k141_23_63

4. L-lactate dehydrogenase, EC 1.1.1.27
   L-Lactate + NAD+ ⇌ H+ + NADH + Pyruvate  (cytosol)
   Genes: k141_41_147

5. Pyruvate dehydrogenase, EC 1.2.1.51, 1.2.4.1, 1.8.1.4, 2.3.1.12
   CoA + NAD+ + Pyruvate → Acetyl-CoA + CO2 + NADH  (cytosol)
   Genes: k141_4_50 or k141_51_68 or (k141_4_50 and k141_51_68) or (k141_4_50 and k141_51_69) or (k141_51_66 and k141_51_68) or (k141_29_33 and k141_51_68 and k141_51_69) or (k141_4_50 and k141_51_68 and k141_51_69) or (k141_51_66 and k141_51_68 and k141_51_69)

6. Pyruvate-ferredoxin oxidoreductase, EC 1.2.7.1, 1.2.7.11
   CoA + 2 Oxidized ferredoxin + Pyruvate → Acetyl-CoA + CO2 + 2 Reduced ferredoxin + H+  (cytosol)
   Genes: k141_30_405 or (k141_30_405 and k141_51_82 and k141_51_83 and k141_51_85)

7. Glucose-1-phosphatase, EC 3.1.3.10
   D-Glucose 1-phosphate + H2O → D-Glucose + Phosphate  (cytosol)
   Genes: k141_13_37

8. Aldose 1-epimerase (glucose)
   D-Glucose (glc__bD_c) ⇌ D-Glucose (glc__D_c)  (cytosol)
   Genes: k141_6_51

9. Hexokinase (D-glucose:ATP), EC 2.7.1.1, 2.7.1.2
   ATP + D-Glucose → ADP + D-Glucose 6-phosphate + H+  (cytosol)
   Genes: k141_13_358 or k141_17_199 or k141_51_193

10. Glucose-6-phosphate phosphatase, EC 3.1.3.58, 3.1.3.9
   D-Glucose 6-phosphate + H2O → D-Glucose + Phosphate  (cytosol)
   Genes: k141_29_152

11. Glucose-6-phosphate isomerase, EC 5.3.1.9
   D-Glucose 6-phosphate ⇌ D-Fructose 6-phosphate  (cytosol)
   Genes: k141_58_344

12. Fructose 6-phosphate aldolase, EC 4.1.2
   D-Fructose 6-phosphate ⇌ Dihydroxyacetone + Glyceraldehyde 3-phosphate  (cytosol)
   Genes: k141_30_319

13. Fructose-bisphosphate aldolase, EC 4.1.2.13
   D-Fructose 1,6-bisphosphate ⇌ Dihydroxyacetone phosphate + Glyceraldehyde 3-phosphate  (cytosol)
   Genes: k141_30_327 or k141_30_375

14. Triose-phosphate isomerase, EC 5.3.1.1
   Dihydroxyacetone phosphate ⇌ Glyceraldehyde 3-phosphate  (cytosol)
   Genes: k141_30_345 or k141_43_28

15. Glyceraldehyde-3-phosphate dehydrogenase, EC 1.2.1.12, 1.2.1.59
   Glyceraldehyde 3-phosphate + NAD+ + Phosphate ⇌ 3-Phospho-D-glyceroyl phosphate + H+ + NADH  (cytosol)
   Genes: k141_42_137

16. Phosphoglycerate kinase, EC 2.7.2.3
   3-Phospho-D-glycerate + ATP ⇌ 3-Phospho-D-glyceroyl phosphate + ADP  (cytosol)
   Genes: k141_30_345

17. Glucose 6 phosphate isomerase, EC 5.3.1.9
   Beta D glucose 6 phosphate ⇌ D-Fructose 6-phosphate  (cytosol)
   Genes: k141_58_344

18. Phosphofructokinase, EC 2.7.1.11
   ATP + D-Fructose 6-phosphate → ADP + D-Fructose 1,6-bisphosphate + H+  (cytosol)
   Genes: k141_13_54 or k141_30_172 or k141_58_283

19. Fructose-bisphosphatase, EC 3.1.3.11
   D-Fructose 1,6-bisphosphate + H2O → D-Fructose 6-phosphate + Phosphate  (cytosol)
   Genes: k141_13_37 or k141_17_988 or k141_51_102 or k141_6_55

20. Glucose-6-phosphateisomerase,glycosome
   Alpha-D-glucose 6 phosphate ⇌ D-Fructose 6-phosphate  (cytosol)
   Genes: k141_58_344

21. Glucose-1-phosphatase, EC 3.1.3.10
   D-Glucose 1-phosphate + H2O → D-Glucose + Phosphate  (periplasm)
   Genes: k141_15_8

22. Glycine-cleavage complex, EC 1.8.1.4
   Dihydrolipolprotein H2S2X + NAD+ → H+ + Lipoylprotein S2X + NADH  (cytosol)
   Genes: k141_29_33 or k141_4_50 or (k141_4_50 and k141_51_66) or (k141_17_712 and k141_51_66 and k141_6_29)

23. Glucose-1-phosphate adenylyltransferase, EC 2.7.7.27
   ATP + D-Glucose 1-phosphate + H+ → ADPglucose + Diphosphate  (cytosol)
   Genes: k141_29_86

24. Glucokinase/hexokinase (glc-A)
   ATP + Alpha D-glucose → ADP + Alpha-D-glucose 6 phosphate + H+  (cytosol)
   Genes: k141_51_193

25. Phosphoglucomutase, EC 5.4.2.2, 5.4.2.5
   D-Glucose 1-phosphate ⇌ Alpha-D-glucose 6 phosphate  (cytosol)
   Genes: k141_29_44

26. Phosphoenolpyruvate carboxykinase (GTP), EC 4.1.1.32
   GTP + Oxaloacetate → CO2 + GDP + Phosphoenolpyruvate  (cytosol)
   Genes: k141_23_34

27. Phosphoglycerate mutase, EC 5.4.2.1, 5.4.2.11, 5.4.2.12
   D-Glycerate 2-phosphate ⇌ 3-Phospho-D-glycerate  (cytosol)
   Genes: k141_13_124 or k141_13_407 or k141_30_328

28. 1,4-alpha-glucan branching enzyme (glycogen -> bglycogen), EC 2.4.1.18
   Glycogen C6H10O5 → Branching glycogen  (cytosol)
   Genes: k141_17_408

29. Glycogen debranching enzyme (bglycogen -> glycogen), EC 2.4.1.18
   Branching glycogen → Glycogen C6H10O5  (cytosol)
   Genes: k141_17_408

Subsystem: Glycolysis / Gluconeogenesis